SRR9219854.asm1 (Gibbons-Lab/2021_microbiome_course_data): Transport, Inner Membrane (part 1 of 3)
Organism: an organism or community that the file does not name
405 reactions and 337 genes.
The model file names no subsystems; reactions are grouped by the subsystem or pathway that their identifiers have in BiGG, VMH, KEGG or MetaCyc, so a group may be only a fragment of its pathway.

reaction | equation | compartment | EC | gene rule | PMID
12DGR140tipp: 1,2 diacylglycerol transport via flipping (periplasm to cytoplasm, n-C14:0) | 1,2-Diacyl-sn-glycerol (ditetradecanoyl, n-C14:0) [periplasm] => 1,2-Diacyl-sn-glycerol (ditetradecanoyl, n-C14:0) [cytosol] | several | - | - | -
12DGR160tipp: 1,2 diacylglycerol transport via flipping (periplasm to cytoplasm, n-C16:0) | 1,2-Diacyl-sn-glycerol (dihexadecanoyl, n-C16:0) [periplasm] => 1,2-Diacyl-sn-glycerol (dihexadecanoyl, n-C16:0) [cytosol] | several | - | - | -
12DGR180tipp: 1,2 diacylglycerol transport via flipping (periplasm to cytoplasm, n-C18:0) | 1,2-Diacyl-sn-glycerol (dioctadecanoyl, n-C18:0) [periplasm] => 1,2-Diacyl-sn-glycerol (dioctadecanoyl, n-C18:0) [cytosol] | several | - | - | -
12DGR181tipp: 1,2 diacylglycerol transport via flipping (periplasm to cytoplasm, n-C18:1) | 1,2-Diacyl-sn-glycerol (dioctadec-11-enoyl, n-C18:1) [periplasm] => 1,2-Diacyl-sn-glycerol (dioctadec-11-enoyl, n-C18:1) [cytosol] | several | - | - | -
12PPDRtpp: (R)-Propane-1,2-diol facilitated transport (periplasm) | (R)-Propane-1,2-diol [periplasm] <=> (R)-Propane-1,2-diol [cytosol] | several | - | k141_101_41 | -
12PPDStpp: (S)-Propane-1,2-diol facilitated transport (periplasm) | (S)-Propane-1,2-diol [periplasm] <=> (S)-Propane-1,2-diol [cytosol] | several | - | k141_101_41 | -
14GLUCANabcpp: 1,4-alpha-D-glucan transport via ABC system (periplasm) | 1,4-alpha-D-glucan [periplasm] + ATP [cytosol] + H2O [cytosol] => 1,4-alpha-D-glucan [cytosol] + ADP [cytosol] + H+ [cytosol] + Phosphate [cytosol] | several | - | k141_214_91 and k141_214_93 and k141_214_94 and k141_214_95 | -
23DAPPAt2pp: 2,3-diaminopropionate transport in via proton symport | 2,3-diaminopropionate [periplasm] + H+ [periplasm] => 2,3-diaminopropionate [cytosol] + H+ [cytosol] | several | - | - | -
25DKGLCNt2rpp: 2 5 diketo D gluconate transport via proton symport  reversible  periplasm | 2,5-diketo-D-gluconate [periplasm] + H+ [periplasm] => 2,5-diketo-D-gluconate [cytosol] + H+ [cytosol] | several | - | - | -
2AGPA120tipp: 2-Acyl-sn-glycero-3-phosphatidate (n-C12:0) transporter via facilitated diffusion (periplasm) | 2-dodecanoyl-sn-glycerol 3-phosphate [periplasm] => 2-dodecanoyl-sn-glycerol 3-phosphate [cytosol] | several | - | k141_252_19 | -
2AGPA141tipp: 2-Acyl-sn-glycero-3-phosphatidate (n-C14:1) transporter via facilitated diffusion (periplasm) | 2-tetradec-7-enoyl-sn-glycerol 3-phosphate [periplasm] => 2-tetradec-7-enoyl-sn-glycerol 3-phosphate [cytosol] | several | - | k141_252_19 | -
2AGPA161tipp: 2-Acyl-sn-glycero-3-phosphatidate (n-C16:1) transporter via facilitated diffusion (periplasm) | 2-hexadec-9-enoyl-sn-glycerol 3-phosphate [periplasm] => 2-hexadec-9-enoyl-sn-glycerol 3-phosphate [cytosol] | several | - | k141_252_19 | -
2AGPE120tipp: 2-Acyl-sn-glycero-3-phosphoethanolamine (n-C12:0) transporter via facilitated diffusion (periplasm) | 2-Acyl-sn-glycero-3-phosphoethanolamine (n-C12:0) [periplasm] => 2-Acyl-sn-glycero-3-phosphoethanolamine (n-C12:0) [cytosol] | several | - | k141_252_19 | -
2AGPE140tipp: 2-Acyl-sn-glycero-3-phosphoethanolamine (n-C14:0) transporter via facilitated diffusion (periplasm) | 2-Acyl-sn-glycero-3-phosphoethanolamine (n-C14:0) [periplasm] => 2-Acyl-sn-glycero-3-phosphoethanolamine (n-C14:0) [cytosol] | several | - | k141_252_19 | -
2AGPE141tipp: 2-Acyl-sn-glycero-3-phosphoethanolamine (n-C14:1) transporter via facilitated diffusion (periplasm) | 2-Acyl-sn-glycero-3-phosphoethanolamine (n-C14:1) [periplasm] => 2-Acyl-sn-glycero-3-phosphoethanolamine (n-C14:1) [cytosol] | several | - | k141_252_19 | -
2AGPE160tipp: 2-Acyl-sn-glycero-3-phosphoethanolamine (n-C16:0) transporter via facilitated diffusion (periplasm) | 2-Acyl-sn-glycero-3-phosphoethanolamine (n-C16:0) [periplasm] => 2-Acyl-sn-glycero-3-phosphoethanolamine (n-C16:0) [cytosol] | several | - | k141_252_19 | -
2AGPE161tipp: 2-Acyl-sn-glycero-3-phosphoethanolamine (n-C16:1) transporter via facilitated diffusion (periplasm) | 2-Acyl-sn-glycero-3-phosphoethanolamine (n-C16:1) [periplasm] => 2-Acyl-sn-glycero-3-phosphoethanolamine (n-C16:1) [cytosol] | several | - | k141_252_19 | -
2AGPE180tipp: 2-Acyl-sn-glycero-3-phosphoethanolamine (n-C18:0) transporter via facilitated diffusion (periplasm) | 2-Acyl-sn-glycero-3-phosphoethanolamine (n-C18:0) [periplasm] => 2-Acyl-sn-glycero-3-phosphoethanolamine (n-C18:0) [cytosol] | several | - | k141_252_19 | -
2AGPE181tipp: 2-Acyl-sn-glycero-3-phosphoethanolamine (n-C18:1) transporter via facilitated diffusion (periplasm) | 2-Acyl-sn-glycero-3-phosphoethanolamine (n-C18:1) [periplasm] => 2-Acyl-sn-glycero-3-phosphoethanolamine (n-C18:1) [cytosol] | several | - | k141_252_19 | -
2AGPG120tipp: 2-Acyl-sn-glycero-3-phosphoglycerol (n-C12:0) transporter via facilitated diffusion (periplasm) | 2-Acyl-sn-glycero-3-phosphoglycerol (n-C12:0) [periplasm] => 2-Acyl-sn-glycero-3-phosphoglycerol (n-C12:0) [cytosol] | several | - | k141_252_19 | -
2AGPG140tipp: 2-Acyl-sn-glycero-3-phosphoglycerol (n-C14:0) transporter via facilitated diffusion (periplasm) | 2-Acyl-sn-glycero-3-phosphoglycerol (n-C14:0) [periplasm] => 2-Acyl-sn-glycero-3-phosphoglycerol (n-C14:0) [cytosol] | several | - | k141_252_19 | -
2AGPG141tipp: 2-Acyl-sn-glycero-3-phosphoglycerol (n-C14:1) transporter via facilitated diffusion (periplasm) | 2-Acyl-sn-glycero-3-phosphoglycerol (n-C14:1) [periplasm] => 2-Acyl-sn-glycero-3-phosphoglycerol (n-C14:1) [cytosol] | several | - | k141_252_19 | -
2AGPG160tipp: 2-Acyl-sn-glycero-3-phosphoglycerol (n-C16:0) transporter via facilitated diffusion (periplasm) | 2-Acyl-sn-glycero-3-phosphoglycerol (n-C16:0) [periplasm] => 2-Acyl-sn-glycero-3-phosphoglycerol (n-C16:0) [cytosol] | several | - | k141_252_19 | -
2AGPG161tipp: 2-Acyl-sn-glycero-3-phosphoglycerol (n-C16:1) transporter via facilitated diffusion (periplasm) | 2-Acyl-sn-glycero-3-phosphoglycerol (n-C16:1) [periplasm] => 2-Acyl-sn-glycero-3-phosphoglycerol (n-C16:1) [cytosol] | several | - | k141_252_19 | -
2AGPG180tipp: 2-Acyl-sn-glycero-3-phosphoglycerol (n-C18:0) transporter via facilitated diffusion (periplasm) | 2-Acyl-sn-glycero-3-phosphoglycerol (n-C18:0) [periplasm] => 2-Acyl-sn-glycero-3-phosphoglycerol (n-C18:0) [cytosol] | several | - | k141_252_19 | -
2AGPG181tipp: 2-Acyl-sn-glycero-3-phosphoglycerol (n-C18:1) transporter via facilitated diffusion (periplasm) | 2-Acyl-sn-glycero-3-phosphoglycerol (n-C18:1) [periplasm] => 2-Acyl-sn-glycero-3-phosphoglycerol (n-C18:1) [cytosol] | several | - | k141_252_19 | -
2PGt6pp: D Glycerate 2 phosphate phosphate antiporter periplasm | D-Glycerate 2-phosphate [periplasm] + Phosphate [cytosol] => D-Glycerate 2-phosphate [cytosol] + Phosphate [periplasm] | several | - | k141_224_139 | -
3MBt2pp: H+/Isovalerate symport (periplasm) | 3-Methylbutanoic acid [periplasm] + H+ [periplasm] => 3-Methylbutanoic acid [cytosol] + H+ [cytosol] | several | - | k141_214_56 | -
3MBt4pp: Na+/Isovalerate symport (periplasm) | 3-Methylbutanoic acid [periplasm] + Sodium [periplasm] => 3-Methylbutanoic acid [cytosol] + Sodium [cytosol] | several | - | k141_214_56 | -
3OXOADPt_pp: 3OXOADPt LPAREN pp RPAREN | 3-Oxoadipate [periplasm] + H+ [periplasm] => 3-Oxoadipate [cytosol] + H+ [cytosol] | several | - | k141_198_39 | -
3PGt6pp: 3 Phospho D glycerate phosphate antiporter periplasm | 3-Phospho-D-glycerate [periplasm] + Phosphate [cytosol] => 3-Phospho-D-glycerate [cytosol] + Phosphate [periplasm] | several | - | k141_224_139 | -
4ABZGLUtr: P-aminobenzoyl glutamate:H+ symporter | 4-aminobenzoyl-glutamate [periplasm] + H+ [periplasm] => 4-aminobenzoyl-glutamate [cytosol] + H+ [cytosol] | several | - | k141_208_11 | -
4HOXPACt2pp: 4 hydroxyphenylacetate transport in via proton symport periplasm | 4-Hydroxyphenylacetate [periplasm] + H+ [periplasm] => 4-Hydroxyphenylacetate [cytosol] + H+ [cytosol] | several | - | k141_224_132 | -
4HOXPACt2pp_1: 4 hydroxyphenylacetate transport in via proton symport periplasm | 4 Hydroxyphenylacetic acid C8H8O3 [periplasm] + H+ [periplasm] => 4 Hydroxyphenylacetic acid C8H8O3 [cytosol] + H+ [cytosol] | several | - | k141_224_132 | -
4HTHRtrpp: 4-hydroxy-L-threonine transport | 4-Hydroxy-L-threonine [periplasm] + H+ [periplasm] => 4-Hydroxy-L-threonine [cytosol] + H+ [cytosol] | several | - | k141_109_47 | -
5DGLCNt2rpp: 5-Dehydro-D-gluconate transport via proton symport, reversible (periplasm) | 5-Dehydro-D-gluconate [periplasm] + H+ [periplasm] => 5-Dehydro-D-gluconate [cytosol] + H+ [cytosol] | several | - | k141_91_10 | -
5MTRtpp: 5-Methylthio-D-ribose transport via proton symport (periplasm) | 5-Methylthio-D-ribose [periplasm] + H+ [periplasm] => 5-Methylthio-D-ribose [cytosol] + H+ [cytosol] | several | - | - | -
ACACt2pp: Acetoacetate transport via proton symport  (periplasm) | Acetoacetate [periplasm] + H+ [periplasm] => Acetoacetate [cytosol] + H+ [cytosol] | several | - | k141_130_124 | -
ACALDtpp: Acetaldehyde reversible transport (periplasm) | Acetaldehyde [periplasm] <=> Acetaldehyde [cytosol] | several | - | none (spontaneous) | -
ACNAMt2pp: N-acetylneuraminate proton symport (periplasm) | N-Acetylneuraminate [periplasm] + H+ [periplasm] => N-Acetylneuraminate [cytosol] + H+ [cytosol] | several | - | k141_155_11 | -
ACONCtupp: Cisaconitate transport periplasm | Cis-Aconitate [periplasm] => Cis-Aconitate [cytosol] | several | - | - | -
ACSERtpp: O-Acetyl-L-serine export via facilitated transport | O-Acetyl-L-serine [cytosol] => O-Acetyl-L-serine [periplasm] | several | - | k141_118_44 or k141_198_30 | -
ACt2rpp: Acetate reversible transport via proton symport (periplasm) | Acetate [periplasm] + H+ [periplasm] => Acetate [cytosol] + H+ [cytosol] | several | - | k141_157_76 or k141_214_56 | -
ACt4pp: Na+/Acetate symport (periplasm) | Acetate [periplasm] + Sodium [periplasm] => Acetate [cytosol] + Sodium [cytosol] | several | - | k141_214_56 | -
ACt5pp: Acetate transport in via proton symport | Acetate [periplasm] + 2 H+ [periplasm] => Acetate [cytosol] + 2 H+ [cytosol] | several | - | k141_106_35 | -
ADEt2rpp: Adenine transport via proton symport (reversible) (periplasm) | Adenine [periplasm] + H+ [periplasm] => Adenine [cytosol] + H+ [cytosol] | several | - | k141_25_3 or k141_97_62 or k141_97_72 | -
ADNt2pp: Adenosine transport in via proton symport (periplasm) | Adenosine [periplasm] + H+ [periplasm] => Adenosine [cytosol] + H+ [cytosol] | several | - | k141_188_4 or k141_224_1 | -
AEPabcpp: AEP transport via ABC system periplasm | 2-Aminoethylphosphonate [periplasm] + ATP [cytosol] + H2O [cytosol] => 2-Aminoethylphosphonate [cytosol] + ADP [cytosol] + H+ [cytosol] + Phosphate [cytosol] | several | - | k141_34_104 or (k141_157_132 and k141_53_41) or (k141_214_16 and k141_214_17 and k141_214_18) | -
AIRStpp: Aminoimidazole riboside facilitated transport periplasm | Aminoimidazole-riboside [periplasm] <=> Aminoimidazole-riboside [cytosol] | several | - | - | -
AKGt2rpp: 2-oxoglutarate reversible transport via symport (periplasm) | 2-Oxoglutarate [periplasm] + H+ [periplasm] => 2-Oxoglutarate [cytosol] + H+ [cytosol] | several | - | k141_198_39 | -
ALAALAabcpp: D-alanyl-D-alanine (DalaDala) transport via ABC system (periplasm) | D-Alanyl-D-alanine [periplasm] + ATP [cytosol] + H2O [cytosol] => ADP [cytosol] + D-Alanyl-D-alanine [cytosol] + H+ [cytosol] + Phosphate [cytosol] | several | - | (k141_151_10 and k141_151_11 and k141_151_12 and k141_151_8) or (k141_106_18 and k141_106_19 and k141_106_20 and k141_106_21 and k141_106_22) or (k141_151_10 and k141_151_11 and k141_151_12 and k141_151_8 and k141_151_9) | -
ALLTNt2rpp: Allantoin transport in via proton symport (periplasm) | Allantoin [periplasm] + H+ [periplasm] => Allantoin [cytosol] + H+ [cytosol] | several | - | k141_22_13 | -
ALLabcpp: D-allose transport via ABC system (periplasm) | D-Allose [periplasm] + ATP [cytosol] + H2O [cytosol] => ADP [cytosol] + D-Allose [cytosol] + H+ [cytosol] + Phosphate [cytosol] | several | - | k141_214_33 and k141_214_34 and k141_214_35 | -
APCtpp: Ampicilin transport  periplasm | Ampicillin [periplasm] => Ampicillin [cytosol] | several | - | - | -
ASNt2rpp: L-asparagine reversible transport via proton symport (periplasm) | L-Asparagine [periplasm] + H+ [periplasm] => L-Asparagine [cytosol] + H+ [cytosol] | several | - | k141_72_9 | -
ASO3t8pp: Arsenite efflux via ATP hydrolysis (periplasm) | Arsenite [cytosol] + ATP [cytosol] + H2O [cytosol] => ADP [cytosol] + Arsenite [periplasm] + H+ [cytosol] + Phosphate [cytosol] | several | 3.6.3.16 | k141_136_16 | -
ASO4rt2rpp: Arsenate reversible transport via symport (periplasm) | Arsenate [periplasm] + H+ [periplasm] => Arsenate [cytosol] + H+ [cytosol] | several | - | k141_136_26 or k141_138_51 | -
ASPabcpp: L-aspartate transport via ABC system (periplasm) | L-Aspartate [periplasm] + ATP [cytosol] + H2O [cytosol] => ADP [cytosol] + L-Aspartate [cytosol] + H+ [cytosol] + Phosphate [cytosol] | several | 3.6.3.21 | (k141_155_54 and k141_155_55 and k141_155_56 and k141_155_57) or (k141_33_3 and k141_33_4 and k141_33_5 and k141_33_6) | -
ASPtpp: L-aspartate uptake via facillitated diffusion | L-Aspartate [periplasm] <=> L-Aspartate [cytosol] | several | - | k141_237_11 | -
SUCASPtpp: Succinate:aspartate antiporter (periplasm) | L-Aspartate [periplasm] + Succinate [cytosol] <=> L-Aspartate [cytosol] + Succinate [periplasm] | several | - | k141_242_41 or k141_71_5 or k141_91_135 | -
SUCCt1pp: Succinate transport via diffusion in (periplasm) | Succinate [periplasm] <=> Succinate [cytosol] | several | - | k141_237_11 | -
CITt7pp: Citrate transport via succinate antiport (periplasm) | Citrate [periplasm] + Succinate [cytosol] => Citrate [cytosol] + Succinate [periplasm] | several | - | k141_242_32 | -
SUCCt2_2pp: Succinate transport via proton symport (2 H) (periplasm) | 2 H+ [periplasm] + Succinate [periplasm] => 2 H+ [cytosol] + Succinate [cytosol] | several | - | k141_106_35 or k141_157_76 | -
SUCFUMtpp: Succinate:fumarate antiporter (periplasm) | Fumarate [periplasm] + Succinate [cytosol] <=> Fumarate [cytosol] + Succinate [periplasm] | several | - | k141_242_41 or k141_71_5 or k141_91_135 | -
FUMt1pp: Fumarate transport via diffusion in (periplasm) | Fumarate [periplasm] <=> Fumarate [cytosol] | several | - | k141_237_11 | -
SUCCt2_3pp: Succintate transport via proton symport (3 H) (periplasm) | 3 H+ [periplasm] + Succinate [periplasm] => 3 H+ [cytosol] + Succinate [cytosol] | several | - | k141_71_5 or k141_91_135 | -
SUCMALtpp: Succinate:malate antiporter (periplasm) | L-Malate [periplasm] + Succinate [cytosol] <=> L-Malate [cytosol] + Succinate [periplasm] | several | - | k141_242_41 or k141_71_5 or k141_91_135 | -
SUCTARTtpp: Succinate:D-tartrate antiporter (periplasm) | Succinate [cytosol] + D-tartrate [periplasm] <=> Succinate [periplasm] + D-tartrate [cytosol] | several | - | k141_71_5 | -
TARTRt7pp: Tartrate/succinate antiporter (periplasm) | Succinate [cytosol] + L-tartrate [periplasm] <=> Succinate [periplasm] + L-tartrate [cytosol] | several | - | k141_54_24 | -
ASPt2_2pp: Aspartate transport via proton symport (2 H) (periplasm) | L-Aspartate [periplasm] + 2 H+ [periplasm] => L-Aspartate [cytosol] + 2 H+ [cytosol] | several | - | k141_106_35 | -
ASPt2_3pp: L-asparate transport via proton symport (3 H) (periplasm) | L-Aspartate [periplasm] + 3 H+ [periplasm] => L-Aspartate [cytosol] + 3 H+ [cytosol] | several | - | k141_71_5 or k141_91_135 | -
ASPt2pp: L-aspartate transport in via proton symport (periplasm) | L-Aspartate [periplasm] + H+ [periplasm] => L-Aspartate [cytosol] + H+ [cytosol] | several | - | k141_214_46 | -
BALAt2pp: Beta-alanine transport in via proton symport (periplasm) | Beta-Alanine [periplasm] + H+ [periplasm] => Beta-Alanine [cytosol] + H+ [cytosol] | several | - | k141_166_92 or k141_88_32 or k141_91_59 | -
BUTSO3abcpp: Butanesulfonate transport via ABC system (periplasm) | ATP [cytosol] + Butanesulfonate [periplasm] + H2O [cytosol] => ADP [cytosol] + Butanesulfonate [cytosol] + H+ [cytosol] + Phosphate [cytosol] | several | - | k141_53_119 or k141_70_126 or (k141_53_116 and k141_53_119) or (k141_70_125 and k141_70_126) or (k141_53_116 and k141_53_117 and k141_53_119) or (k141_70_125 and k141_70_126 and k141_70_127) | -
BUTt2rpp: Butyrate transport via proton symport, reversible (periplasm) | Butyrate (n-C4:0) [periplasm] + H+ [periplasm] => Butyrate (n-C4:0) [cytosol] + H+ [cytosol] | several | - | k141_130_124 or k141_214_56 | -
BUTt4pp: Butyrate transport via sodium symport (periplasm) | Butyrate (n-C4:0) [periplasm] + Sodium [periplasm] => Butyrate (n-C4:0) [cytosol] + Sodium [cytosol] | several | - | k141_214_56 | -
BZt1pp: Benzoate transport in via proton symport (periplasm) | Benzoate [periplasm] + H+ [periplasm] => Benzoate [cytosol] + H+ [cytosol] | several | - | k141_70_135 | -
BZt2_pp: Benzoate transport in via proton symport  2H | Benzoate [periplasm] + 2 H+ [periplasm] => Benzoate [cytosol] + 2 H+ [cytosol] | several | - | k141_106_35 | -
CA2abcpp: Calcium transport via ABC system (periplasm) | ATP [cytosol] + Calcium [periplasm] + H2O [cytosol] => ADP [cytosol] + Calcium [cytosol] + H+ [cytosol] + Phosphate [cytosol] | several | 3.6.3.8 | k141_91_30 | -
CGLYabcpp: L-Cysteinylglycine (Cys-Gly) transport via ABC system (periplasm) | ATP [cytosol] + Cys Gly [periplasm] + H2O [cytosol] => ADP [cytosol] + Cys Gly [cytosol] + H+ [cytosol] + Phosphate [cytosol] | several | - | k141_106_18 and k141_106_19 and k141_106_20 and k141_106_21 and k141_106_22 | -
CITt_kt: Citrate proton symport periplasm | Citrate [periplasm] + H+ [periplasm] => Citrate [cytosol] + H+ [cytosol] | several | - | k141_198_39 or k141_92_11 | -
CMt2ppi: Chloramphenicol transport via diffusion  periplasm to cytosol | Chloramphenicol [periplasm] => Chloramphenicol [cytosol] | several | - | - | -
CO2tpp: CO2 transporter via diffusion (periplasm) | CO2 [periplasm] <=> CO2 [cytosol] | several | - | none (spontaneous) | -
CPGNabcpp: Coprogen transport via ABC system (periplasm) | ATP [cytosol] + Coprogen [periplasm] + H2O [cytosol] => ADP [cytosol] + Coprogen [cytosol] + H+ [cytosol] + Phosphate [cytosol] | several | - | k141_157_214 and k141_157_215 and k141_157_216 | -
CREATtpp: Creatine transport via proton symport  reversible  periplasm | Creatine cytosol [periplasm] + H+ [periplasm] => Creatine cytosol [cytosol] + H+ [cytosol] | several | - | k141_214_11 | -
CRNabcpp: L-carnitine transport via ABC system (periplasm) | ATP [cytosol] + L-Carnitine [periplasm] + H2O [cytosol] => ADP [cytosol] + L-Carnitine [cytosol] + H+ [cytosol] + Phosphate [cytosol] | several | - | (k141_130_31 and k141_130_32) or (k141_166_77 and k141_166_78) or (k141_166_76 and k141_166_77 and k141_166_78) | -
CRNt2rpp: L-carnitine outward transport (H+ antiport) | L-Carnitine [periplasm] + H+ [periplasm] => L-Carnitine [cytosol] + H+ [cytosol] | several | - | k141_214_11 | -
CRNt7pp: Carnitine/butyrobetaine antiporter (periplasm) | L-Carnitine [periplasm] + Gamma-butyrobetaine [cytosol] => L-Carnitine [cytosol] + Gamma-butyrobetaine [periplasm] | several | - | k141_157_107 | -
CSNt2pp: Cytosine transport in via proton symport (periplasm) | Cytosine [periplasm] + H+ [periplasm] => Cytosine [cytosol] + H+ [cytosol] | several | - | k141_70_152 | -
CTBTabcpp: Crotonobetaine transport via ABC system (periplasm) | ATP [cytosol] + Crotonobetaine [periplasm] + H2O [cytosol] => ADP [cytosol] + Crotonobetaine [cytosol] + H+ [cytosol] + Phosphate [cytosol] | several | - | k141_166_76 and k141_166_77 and k141_166_78 | -
CTBTt2rpp: Cronobetaine outward transport (H+ antiport) | Crotonobetaine [periplasm] + H+ [periplasm] <=> Crotonobetaine [cytosol] + H+ [cytosol] | several | - | k141_214_11 | -
CUabcpp: Copper transport via ABC system (periplasm) | ATP [cytosol] + Copper [periplasm] + H2O [cytosol] => ADP [cytosol] + Copper [cytosol] + H+ [cytosol] + Phosphate [cytosol] | several | 3.6.3.4 | k141_70_14 or (k141_251_63 and k141_251_64) | -
CYANt2pp: Cyanate transport via proton symport  periplasm | Hydrogen cyanide [periplasm] + H+ [periplasm] => Hydrogen cyanide [cytosol] + H+ [cytosol] | several | - | k141_211_7 or k141_70_147 | -
CYNTt2pp: Cyanate transport via proton symport (periplasm) | Cyanate [periplasm] + H+ [periplasm] => Cyanate [cytosol] + H+ [cytosol] | several | - | k141_70_147 | -
CYSDabcpp: D-cysteine uptake via ABC system (periplasm) | ATP [cytosol] + D-Cysteine [periplasm] + H2O [cytosol] => ADP [cytosol] + D-Cysteine [cytosol] + H+ [cytosol] + Phosphate [cytosol] | several | - | - | -
CYTDt2pp: Cytidine transport in via proton symport (periplasm) | Cytidine [periplasm] + H+ [periplasm] => Cytidine [cytosol] + H+ [cytosol] | several | - | k141_188_4 or k141_224_1 | -
Cotpp: Co transport via diffusion (periplasm to cytosol) | Carbon monoxide [periplasm] <=> Carbon monoxide [cytosol] | several | - | none (spontaneous) | -
DADNt2pp: Deoxyadenosine transport in via proton symport (periplasm) | Deoxyadenosine [periplasm] + H+ [periplasm] => Deoxyadenosine [cytosol] + H+ [cytosol] | several | - | k141_188_4 or k141_224_1 | -
DALAabcpp: D-alanine transport via ABC peptide transporter | D-Alanine [periplasm] + ATP [cytosol] + H2O [cytosol] => ADP [cytosol] + D-Alanine [cytosol] + H+ [cytosol] + Phosphate [cytosol] | several | - | k141_260_24 and k141_260_27 and k141_260_28 and k141_260_29 and k141_260_30 | -
DALAt2pp: D-alanine transport in via proton symport (periplasm) | D-Alanine [periplasm] + H+ [periplasm] => D-Alanine [cytosol] + H+ [cytosol] | several | - | k141_88_32 or k141_91_59 | -
DAPabcpp: M-diaminopimelic acid ABC transport (periplasm) | Meso-2,6-Diaminoheptanedioate [periplasm] + ATP [cytosol] + H2O [cytosol] => Meso-2,6-Diaminoheptanedioate [cytosol] + ADP [cytosol] + H+ [cytosol] + Phosphate [cytosol] | several | - | k141_251_120 | -
DCYTt2pp: Deoxycytidine transport in via proton symport (periplasm) | Deoxycytidine [periplasm] + H+ [periplasm] => Deoxycytidine [cytosol] + H+ [cytosol] | several | - | k141_188_4 or k141_224_1 | -
DDGLCNt2rpp: 2-dehydro-3-deoxy-D-gluconate transport via proton symport, reversible (periplasm) | 2-Dehydro-3-deoxy-D-gluconate [periplasm] + H+ [periplasm] => 2-Dehydro-3-deoxy-D-gluconate [cytosol] + H+ [cytosol] | several | - | k141_101_58 | -
DGSNt2pp: Deoxyguanosine transport in via proton symport (periplasm) | Deoxyguanosine [periplasm] + H+ [periplasm] => Deoxyguanosine [cytosol] + H+ [cytosol] | several | - | k141_188_4 | -
DHAtpp: Dihydroxyacetone transport via facilitated diffusion (periplasm) | Dihydroxyacetone [periplasm] <=> Dihydroxyacetone [cytosol] | several | - | - | -
DINSt2pp: Deoxyinosine transport in via proton symport (periplasm) | Deoxyinosine [periplasm] + H+ [periplasm] => Deoxyinosine [cytosol] + H+ [cytosol] | several | - | k141_188_4 | -
DRIBtpp: Deoxy D ribose transport via proton symport periplasm | Deoxyribose [periplasm] + H+ [periplasm] => Deoxyribose [cytosol] + H+ [cytosol] | several | - | k141_252_51 | -
DSERt2pp: D-serine transport in via proton symport (periplasm) | H+ [periplasm] + D-Serine [periplasm] => H+ [cytosol] + D-Serine [cytosol] | several | - | k141_88_32 or k141_91_59 | -
DURIt2pp: Deoxyuridine transport in via proton symport (periplasm) | Deoxyuridine [periplasm] + H+ [periplasm] => Deoxyuridine [cytosol] + H+ [cytosol] | several | - | k141_188_4 or k141_224_1 | -
DXYLUDtpp: 1-deoxy-d-xyluose transport | 1-deoxy-D-xylulose [periplasm] + H+ [periplasm] => 1-deoxy-D-xylulose [cytosol] + H+ [cytosol] | several | - | - | -
D_LACt2pp: D-lactate transport via proton symport (periplasm) | H+ [periplasm] + D-Lactate [periplasm] => H+ [cytosol] + D-Lactate [cytosol] | several | - | k141_138_31 or k141_97_12 | -
ETHAt2pp: Ethanolamine transport in via proton symport | Ethanolamine [periplasm] + H+ [periplasm] => Ethanolamine [cytosol] + H+ [cytosol] | several | - | k141_34_64 | -
ETHSO3abcpp: Ethanesulfonate transport via ABC system (periplasm) | ATP [cytosol] + Ethanesulfonate [periplasm] + H2O [cytosol] => ADP [cytosol] + Ethanesulfonate [cytosol] + H+ [cytosol] + Phosphate [cytosol] | several | - | k141_53_119 or k141_70_126 or (k141_53_116 and k141_53_119) or (k141_70_125 and k141_70_126) or (k141_53_116 and k141_53_117 and k141_53_119) or (k141_70_125 and k141_70_126 and k141_70_127) | -
ETOHtrpp: Ethanol reversible transport via diffusion (periplasm) | Ethanol [periplasm] <=> Ethanol [cytosol] | several | - | none (spontaneous) | -
F6Pt6_2pp: Fructose-6-phosphate transport via phosphate antiport (periplasm) | D-Fructose 6-phosphate [periplasm] + 2 Phosphate [cytosol] => D-Fructose 6-phosphate [cytosol] + 2 Phosphate [periplasm] | several | - | k141_97_74 | -
FACOAL40t2pp: Fatty-acid--CoA ligase (butanoate transport via vectoral Co-A coupling) | ATP [cytosol] + Butyrate (n-C4:0) [periplasm] + CoA [cytosol] + H+ [periplasm] => AMP [cytosol] + Butanoyl-CoA [cytosol] + H+ [cytosol] + Diphosphate [cytosol] | several | - | k141_92_22 | -
FACOAL50It2pp: Fatty-acid--CoA ligase (isovalerate transport via vectoral Co-A coupling) | 3-Methylbutanoic acid [periplasm] + ATP [cytosol] + CoA [cytosol] + H+ [periplasm] => AMP [cytosol] + H+ [cytosol] + Isovaleryl-CoA [cytosol] + Diphosphate [cytosol] | several | - | k141_92_22 | -
FACOAL50t2pp: Fatty-acid--CoA ligase (pentanoate / valerate transport via vectoral Co-A coupling) | ATP [cytosol] + CoA [cytosol] + H+ [periplasm] + Pentanoate [periplasm] => AMP [cytosol] + H+ [cytosol] + Diphosphate [cytosol] + Pentanoyl-CoA [cytosol] | several | - | k141_211_96 or k141_251_9 or k141_92_22 | -
FADt: FAD transporter, periplasm | FAD [cytosol] => FAD [periplasm] | several | - | k141_92_8 | -
FALDtpp: Formaldehyde transport via diffusion (periplasm) | Formaldehyde [periplasm] <=> Formaldehyde [cytosol] | several | - | none (spontaneous) | -
FE3Gabcpp: Iron (III) transport via ABC system (GTP) (periplasm) | Iron (Fe3+) [periplasm] + GTP [cytosol] + H2O [cytosol] => Iron (Fe3+) [cytosol] + GDP [cytosol] + H+ [cytosol] + Phosphate [cytosol] | several | - | k141_27_19 | -
FEENTER2tpp: Enterochelin transport2 via ABC system periplasm | ATP [cytosol] + Enterochelin [cytosol] + H2O [cytosol] => ADP [cytosol] + Enterochelin [periplasm] + H+ [cytosol] + Phosphate [cytosol] | several | - | k141_53_97 or k141_70_49 | -
FEENTERtpp: Enterochelin transport (secretion) | Enterochelin [cytosol] + H+ [periplasm] => Enterochelin [periplasm] + H+ [cytosol] | several | - | k141_242_10 | -
FMNt: FMN transporter, periplasm | FMN C17H19N4O9P [cytosol] => FMN C17H19N4O9P [periplasm] | several | - | k141_92_8 | -
FOAMtrpp: Formamide transport | Formamide [cytosol] <=> Formamide [periplasm] | several | - | - | -
FRULYSt2pp: Fructoselysine transport via proton symport (periplasm) | Fructoselysine [periplasm] + H+ [periplasm] => Fructoselysine [cytosol] + H+ [cytosol] | several | - | k141_27_57 | -
FRUURt2rpp: D-fructuronate transport via proton symport, reversible (periplasm) | D-Fructuronate [periplasm] + H+ [periplasm] => D-Fructuronate [cytosol] + H+ [cytosol] | several | - | k141_158_19 | -
FUCtpp: L-fucose transport via proton symport (periplasm) | L-Fucose [periplasm] + H+ [periplasm] => L-Fucose [cytosol] + H+ [cytosol] | several | - | k141_252_51 | -
FUMt2_2pp: Fumarate transport via proton symport (2 H) (periplasm) | Fumarate [periplasm] + 2 H+ [periplasm] => Fumarate [cytosol] + 2 H+ [cytosol] | several | - | k141_106_35 | -
FUMt2_3pp: Fumarate transport via proton symport (3 H) (periplasm) | Fumarate [periplasm] + 3 H+ [periplasm] => Fumarate [cytosol] + 3 H+ [cytosol] | several | - | k141_242_41 or k141_71_5 or k141_91_135 | -
G3PCabcpp: Sn-glycerol-3-phosphocholine transport via ABC system (periplasm) | ATP [cytosol] + Sn-Glycero-3-phosphocholine [periplasm] + H2O [cytosol] => ADP [cytosol] + Sn-Glycero-3-phosphocholine [cytosol] + H+ [cytosol] + Phosphate [cytosol] | several | - | k141_260_31 and k141_260_32 and k141_260_33 and k141_260_34 | -
G3PEabcpp: Sn-glycerol-3-phosphoethanolamine transport via ABC system (periplasm) | ATP [cytosol] + Sn-Glycero-3-phosphoethanolamine [periplasm] + H2O [cytosol] => ADP [cytosol] + Sn-Glycero-3-phosphoethanolamine [cytosol] + H+ [cytosol] + Phosphate [cytosol] | several | - | k141_260_31 and k141_260_32 and k141_260_33 and k141_260_34 | -
G3PGabcpp: Sn-glycerol-3-phosphoglycerol transport via ABC system (periplasm) | ATP [cytosol] + Glycerophosphoglycerol [periplasm] + H2O [cytosol] => ADP [cytosol] + Glycerophosphoglycerol [cytosol] + H+ [cytosol] + Phosphate [cytosol] | several | - | k141_260_31 and k141_260_32 and k141_260_33 and k141_260_34 | -
G3PIabcpp: Sn-glycerol-3-phosphoethanolamine transport via ABC system (periplasm) | ATP [cytosol] + Sn-Glycero-3-phospho-1-inositol [periplasm] + H2O [cytosol] => ADP [cytosol] + Sn-Glycero-3-phospho-1-inositol [cytosol] + H+ [cytosol] + Phosphate [cytosol] | several | - | k141_260_31 and k141_260_32 and k141_260_33 and k141_260_34 | -
G3PSabcpp: Sn-glycerol-3-phosphoserine transport via ABC system (periplasm) | ATP [cytosol] + Glycerophosphoserine [periplasm] + H2O [cytosol] => ADP [cytosol] + Glycerophosphoserine [cytosol] + H+ [cytosol] + Phosphate [cytosol] | several | - | k141_260_31 and k141_260_32 and k141_260_33 and k141_260_34 | -
G6Pt6_2pp: Glucose-6-phosphate transport via phosphate antiport (periplasm) | D-Glucose 6-phosphate [periplasm] + 2 Phosphate [cytosol] => D-Glucose 6-phosphate [cytosol] + 2 Phosphate [periplasm] | several | - | k141_97_74 | -
GALCTNLt2pp: L-galactonate transport via proton symport (periplasm) | L-Galactonate [periplasm] + H+ [periplasm] => L-Galactonate [cytosol] + H+ [cytosol] | several | - | k141_157_22 | -
GALCTNt2pp: D-galactonate transport via proton symport (periplasm) | D-Galactonate [periplasm] + H+ [periplasm] => D-Galactonate [cytosol] + H+ [cytosol] | several | - | k141_25_25 | -
GALCTt2rpp: D-galactarte transport via proton symport, reversible (periplasm) | D-Galactarate [periplasm] + H+ [periplasm] => D-Galactarate [cytosol] + H+ [cytosol] | several | - | k141_109_55 or k141_224_132 or k141_252_63 or k141_25_25 | -
GALURt2rpp: D-galacturonate transport via proton symport, reversible (periplasm) | D-Galacturonate [periplasm] + H+ [periplasm] => D-Galacturonate [cytosol] + H+ [cytosol] | several | - | k141_109_26 or (k141_91_69 and k141_91_70) | -
GALabcpp: D-galactose transport via ABC system (periplasm) | ATP [cytosol] + D-Galactose [periplasm] + H2O [cytosol] => ADP [cytosol] + D-Galactose [cytosol] + H+ [cytosol] + Phosphate [cytosol] | several | 3.6.3.17 | (k141_130_50 and k141_130_51 and k141_130_52) or (k141_91_41 and k141_91_42 and k141_91_44) or (k141_91_41 and k141_91_42 and k141_91_43 and k141_91_44) | -
GALt2pp: D-galactose transport in via proton symport (periplasm) | D-Galactose [periplasm] + H+ [periplasm] => D-Galactose [cytosol] + H+ [cytosol] | several | - | k141_84_92 | -
GAM6Pt6_2pp: D-Glucosamine 6-phosphate transport via phosphate antiport (periplasm) | D-Glucosamine 6-phosphate [periplasm] + 2 Phosphate [cytosol] => D-Glucosamine 6-phosphate [cytosol] + 2 Phosphate [periplasm] | several | - | k141_97_74 | -
GLCNt2rpp: D-gluconate transport via proton symport, reversible (periplasm) | D-Gluconate [periplasm] + H+ [periplasm] => D-Gluconate [cytosol] + H+ [cytosol] | several | - | k141_158_19 or k141_260_47 or k141_27_13 or k141_91_10 | -
GLCRt2rpp: D-glucarate transport via proton symport, reversible (periplasm) | D-Glucarate [periplasm] + H+ [periplasm] => D-Glucarate [cytosol] + H+ [cytosol] | several | - | k141_109_55 or k141_224_132 or k141_252_63 or k141_25_25 | -
GLCURt2rpp: D-glucuronate transport via proton symport, reversible (periplasm) | D-Glucuronate [periplasm] + H+ [periplasm] => D-Glucuronate [cytosol] + H+ [cytosol] | several | - | k141_101_58 or k141_109_26 or (k141_91_69 and k141_91_70) | -